AGORA2 Salmonella enterica subsp enterica serovar Enteritidis str CDC 2010K 0956: Glycerophospholipid metabolism (part 2 of 2)
Organism: Salmonella enterica subsp enterica serovar Enteritidis str CDC 2010K 0956
189 reactions and 26 genes.

- CDP-1,2-dianteisoheptadecanoylglycerol (14-methyl-hexadecanoyl, anteiso-C17) + Glycerol 3-phosphate → CMP + H+ + Phosphatidylglycerophosphate (14-methyl-hexadecanoyl, anteiso-C17) in the cytosol. anteisoheptadecanoyl-CDPdiacylglycerolsn-glycerol-3-phosphate 3-phosphatidyltransferase (EC 2.7.8.5), encoded by SEEE0956_RS31935. MetaNetX MNXR28717.
- H2O + Phosphatidylglycerophosphate (14-methyl-hexadecanoyl, anteiso-C17) → Phosphatidylglycerol (14-methyl-hexadecanoyl, anteiso-C17) + phosphate in the cytosol. anteisoheptadecanoyl-Phosphatidylglycerophosphate phosphohydrolase (EC 3.1.3.27), encoded by SEEE0956_RS42960 or SEEE0956_RS30685. MetaNetX MNXR28723.
- CDP-1,2-dianteisoheptadecanoylglycerol (14-methyl-hexadecanoyl, anteiso-C17) + L-serine → CMP + H+ + Phosphatidylserine (14-methyl-hexadecanoyl, anteiso-C17) in the cytosol. anteisoheptadecanoyl-CDPdiacylglycerol-serine O-phosphatidyltransferase (EC 2.7.8.8), encoded by SEEE0956_RS38745. MetaNetX MNXR28684.
- H+ + Phosphatidylserine (14-methyl-hexadecanoyl, anteiso-C17) → CO2 + Phosphatidylethanolamine (14-methyl-hexadecanoyl, anteiso-C17) in the cytosol. anteisoheptadecanoyl-phosphatidylserine decarboxylase (EC 4.1.1.65), encoded by SEEE0956_RS41610. MetaNetX MNXR28690.
- Glycerol 3-phosphate + H+ + fa1coa,Iso-C14:0 CoA Isotetradecanoyl-CoA → 1-isotetradecanoyl-sn-glycerol 3-phosphate (12-methyl-tridecanoyl, iso-C14) + CoA in the cytosol. isotetradecanoyl-glycerol-3-phosphate O-acyltransferase (EC 2.3.1.15), encoded by SEEE0956_RS28605 or (SEEE0956_RS29150 and SEEE0956_RS39455). MetaNetX MNXR28664.
- 1-isotetradecanoyl-sn-glycerol 3-phosphate (12-methyl-tridecanoyl, iso-C14) + fa1coa,Iso-C14:0 CoA Isotetradecanoyl-CoA → CoA + H+ + 1,2-diisotetradecanoyl-sn-glycerol 3-phosphate (12-methyl-tridecanoyl, iso-C14) in the cytosol. isotetradecanoyl-1-acylglycerol-3-phosphate O-acyltransferase (EC 2.3.1.51), encoded by SEEE0956_RS28985. MetaNetX MNXR28673.
- CTP + H+ + 1,2-diisotetradecanoyl-sn-glycerol 3-phosphate (12-methyl-tridecanoyl, iso-C14) → CDP-1,2-diisotetradecanoylglycerol (12-methyl-tridecanoyl, iso-C14) + Diphosphate in the cytosol. isotetradecanoyl-phosphatidate cytidylyltransferase (EC 2.7.7.41), encoded by SEEE0956_RS45580. MetaNetX MNXR80503.
- CDP-1,2-diisotetradecanoylglycerol (12-methyl-tridecanoyl, iso-C14) + Glycerol 3-phosphate → CMP + H+ + Phosphatidylglycerophosphate (12-methyltridecanoyl, iso-C14) in the cytosol. isotetradecanoyl-CDPdiacylglycerolsn-glycerol-3-phosphate 3-phosphatidyltransferase (EC 2.7.8.5), encoded by SEEE0956_RS31935. MetaNetX MNXR28718.
- H2O + Phosphatidylglycerophosphate (12-methyltridecanoyl, iso-C14) → Phosphatidylglycerol (12-methyltridecanoyl, iso-C14) + phosphate in the cytosol. isotetradecanoyl-Phosphatidylglycerophosphate phosphohydrolase (EC 3.1.3.27), encoded by SEEE0956_RS42960 or SEEE0956_RS30685. MetaNetX MNXR28724.
- CDP-1,2-diisotetradecanoylglycerol (12-methyl-tridecanoyl, iso-C14) + L-serine → CMP + H+ + Phosphatidylserine (12-methyl-tridecanoyl, iso-C14) in the cytosol. isotetradecanoyl-CDPdiacylglycerol-serine O-phosphatidyltransferase (EC 2.7.8.8), encoded by SEEE0956_RS38745. MetaNetX MNXR28685.
- H+ + Phosphatidylserine (12-methyl-tridecanoyl, iso-C14) → CO2 + Phosphatidylethanolamine (12-methyl-tridecanoyl, iso-C14) in the cytosol. isotetradecanoyl-phosphatidylserine decarboxylase (EC 4.1.1.65), encoded by SEEE0956_RS41610. MetaNetX MNXR28691.
- Glycerol 3-phosphate + H+ + fa3coa,Iso-C15:0 CoA Isopentadecanoyl-CoA → 1-isopentadecanoyl-sn-glycerol 3-phosphate (13-methyl-tetradecanoyl, iso-C15) + CoA in the cytosol. isopentadecanoyl-glycerol-3-phosphate O-acyltransferase (EC 2.3.1.15), encoded by SEEE0956_RS28605 or (SEEE0956_RS29150 and SEEE0956_RS39455). MetaNetX MNXR28665.
- 1-isopentadecanoyl-sn-glycerol 3-phosphate (13-methyl-tetradecanoyl, iso-C15) + fa3coa,Iso-C15:0 CoA Isopentadecanoyl-CoA → CoA + H+ + 1,2-diisopentadecanoyl-sn-glycerol 3-phosphate (13-methyl-tetradecanoyl, iso-C15) in the cytosol. isopentadecanoyl-1-acylglycerol-3-phosphate O-acyltransferase (EC 2.3.1.51), encoded by SEEE0956_RS28985. MetaNetX MNXR28674.
- CTP + H+ + 1,2-diisopentadecanoyl-sn-glycerol 3-phosphate (13-methyl-tetradecanoyl, iso-C15) → CDP-1,2-diisopentadecanoylglycerol (13-methyl-tetradecanoyl, iso-C15) + Diphosphate in the cytosol. isopentadecanoyl-phosphatidate cytidylyltransferase (EC 2.7.7.41), encoded by SEEE0956_RS45580. MetaNetX MNXR80504.
- CDP-1,2-diisopentadecanoylglycerol (13-methyl-tetradecanoyl, iso-C15) + Glycerol 3-phosphate → CMP + H+ + Phosphatidylglycerophosphate (13-methyltetradecanoyl, iso-C15) in the cytosol. isopentadecanoyl-CDPdiacylglycerolsn-glycerol-3-phosphate 3-phosphatidyltransferase (EC 2.7.8.5), encoded by SEEE0956_RS31935. MetaNetX MNXR28719.
- H2O + Phosphatidylglycerophosphate (13-methyltetradecanoyl, iso-C15) → Phosphatidylglycerol (13-methyltetradecanoyl, iso-C15) + phosphate in the cytosol. isopentadecanoyl-Phosphatidylglycerophosphate phosphohydrolase (EC 3.1.3.27), encoded by SEEE0956_RS42960 or SEEE0956_RS30685. MetaNetX MNXR28725.
- CDP-1,2-diisopentadecanoylglycerol (13-methyl-tetradecanoyl, iso-C15) + L-serine → CMP + H+ + Phosphatidylserine (13-methyl-tetradecanoyl, iso-C15) in the cytosol. isopentadecanoyl-CDPdiacylglycerol-serine O-phosphatidyltransferase (EC 2.7.8.8), encoded by SEEE0956_RS38745. MetaNetX MNXR28686.
- H+ + Phosphatidylserine (13-methyl-tetradecanoyl, iso-C15) → CO2 + Phosphatidylethanolamine (13-methyl-tetradecanoyl, iso-C15) in the cytosol. isopentadecanoyl-phosphatidylserine decarboxylase (EC 4.1.1.65), encoded by SEEE0956_RS41610. MetaNetX MNXR28692.
- Glycerol 3-phosphate + H+ + fa6coa,Iso-C16:0 CoA Isohexadecanoyl-CoA → 1-isohexadecanoyl-sn-glycerol 3-phosphate (14-methyl-pentadecanoyl, iso-C16) + CoA in the cytosol. isohexadecanoyl-glycerol-3-phosphate O-acyltransferase (EC 2.3.1.15), encoded by SEEE0956_RS28605 or (SEEE0956_RS29150 and SEEE0956_RS39455). MetaNetX MNXR28667.
- 1-isohexadecanoyl-sn-glycerol 3-phosphate (14-methyl-pentadecanoyl, iso-C16) + fa6coa,Iso-C16:0 CoA Isohexadecanoyl-CoA → CoA + H+ + 1,2-diisohexadecanoyl-sn-glycerol 3-phosphate (14-methyl-pentadecanoyl, iso-C16) in the cytosol. isohexadecanoyl-1-acylglycerol-3-phosphate O-acyltransferase (EC 2.3.1.51), encoded by SEEE0956_RS28985. MetaNetX MNXR28676.
- CTP + H+ + 1,2-diisohexadecanoyl-sn-glycerol 3-phosphate (14-methyl-pentadecanoyl, iso-C16) → CDP-1,2-diisohexadecanoylglycerol (14-methyl-pentadecanoyl, iso-C16) + Diphosphate in the cytosol. isohexadecanoyl-phosphatidate cytidylyltransferase (EC 2.7.7.41), encoded by SEEE0956_RS45580. MetaNetX MNXR80506.
- CDP-1,2-diisohexadecanoylglycerol (14-methyl-pentadecanoyl, iso-C16) + Glycerol 3-phosphate → CMP + H+ + Phosphatidylglycerophosphate (14-methylpentadecanoyl, iso-C16) in the cytosol. isohexadecanoyl-CDPdiacylglycerolsn-glycerol-3-phosphate 3-phosphatidyltransferase (EC 2.7.8.5), encoded by SEEE0956_RS31935. MetaNetX MNXR28721.
- H2O + Phosphatidylglycerophosphate (14-methylpentadecanoyl, iso-C16) → Phosphatidylglycerol (14-methylpentadecanoyl, iso-C16) + phosphate in the cytosol. isohexadecanoyl-Phosphatidylglycerophosphate phosphohydrolase (EC 3.1.3.27), encoded by SEEE0956_RS42960 or SEEE0956_RS30685. MetaNetX MNXR28727.
- CDP-1,2-diisohexadecanoylglycerol (14-methyl-pentadecanoyl, iso-C16) + L-serine → CMP + H+ + Phosphatidylserine (14-methyl-pentadecanoyl, iso-C16) in the cytosol. isohexadecanoyl-CDPdiacylglycerol-serine O-phosphatidyltransferase (EC 2.7.8.8), encoded by SEEE0956_RS38745. MetaNetX MNXR28688.
- H+ + Phosphatidylserine (14-methyl-pentadecanoyl, iso-C16) → CO2 + Phosphatidylethanolamine (14-methyl-pentadecanoyl, iso-C16) in the cytosol. isohexadecanoyl-phosphatidylserine decarboxylase (EC 4.1.1.65), encoded by SEEE0956_RS41610. MetaNetX MNXR28694.
- Glycerol 3-phosphate + fa11coa, Iso-C17:0 CoA Isoheptadecanoyl-CoA → 1-isoheptadecanoyl-sn-glycerol 3-phosphate (15-methyl-hexadecanoyl, iso-C17) + CoA in the cytosol. isoheptadecanoyl-glycerol-3-phosphate O-acyltransferase (EC 2.3.1.15), encoded by SEEE0956_RS28605 or (SEEE0956_RS29150 and SEEE0956_RS39455). MetaNetX MNXR28662.
- 1-isoheptadecanoyl-sn-glycerol 3-phosphate (15-methyl-hexadecanoyl, iso-C17) + fa11coa, Iso-C17:0 CoA Isoheptadecanoyl-CoA → CoA + 1,2-diisoheptadecanoyl-sn-glycerol 3-phosphate (15-methyl-hexadecanoyl, iso-C17) in the cytosol. isoheptadecanoyl-1-acylglycerol-3-phosphate O-acyltransferase (EC 2.3.1.51), encoded by SEEE0956_RS28985. MetaNetX MNXR28672.
- CTP + H+ + 1,2-diisoheptadecanoyl-sn-glycerol 3-phosphate (15-methyl-hexadecanoyl, iso-C17) → CDP-1,2-diisoheptadecanoylglycerol (15-methyl-hexadecanoyl, iso-C17) + Diphosphate in the cytosol. isoheptadecanoyl-phosphatidate cytidylyltransferase (EC 2.7.7.41), encoded by SEEE0956_RS45580. MetaNetX MNXR80501.
- CDP-1,2-diisoheptadecanoylglycerol (15-methyl-hexadecanoyl, iso-C17) + Glycerol 3-phosphate → CMP + H+ + Phosphatidylglycerophosphate (15-methyl-hexadecanoyl, iso-C17) in the cytosol. isoheptadecanoyl-CDPdiacylglycerolsn-glycerol-3-phosphate 3-phosphatidyltransferase (EC 2.7.8.5), encoded by SEEE0956_RS31935. MetaNetX MNXR28716.
- H2O + Phosphatidylglycerophosphate (15-methyl-hexadecanoyl, iso-C17) → Phosphatidylglycerol (15-methyl-hexadecanoyl, iso-C17) + phosphate in the cytosol. isoheptadecanoyl-Phosphatidylglycerophosphate phosphohydrolase (EC 3.1.3.27), encoded by SEEE0956_RS42960 or SEEE0956_RS30685. MetaNetX MNXR28722.
- CDP-1,2-diisoheptadecanoylglycerol (15-methyl-hexadecanoyl, iso-C17) + L-serine → CMP + H+ + Phosphatidylserine (15-methyl-hexadecanoyl, iso-C17) in the cytosol. isoheptadecanoyl-CDPdiacylglycerol-serine O-phosphatidyltransferase (EC 2.7.8.8), encoded by SEEE0956_RS38745. MetaNetX MNXR28683.
- H+ + Phosphatidylserine (15-methyl-hexadecanoyl, iso-C17) → CO2 + Phosphatidylethanolamine (15-methyl-hexadecanoyl, iso-C17) in the cytosol. isoheptadecanoyl-phosphatidylserine decarboxylase (EC 4.1.1.65), encoded by SEEE0956_RS41610. MetaNetX MNXR28689.
- Glycerol 3-phosphate + NAD+ ⇌ Dihydroxyacetone phosphate + H+ + NADH in the cytosol. Glycerol-3-Phosphate Dehydrogenase (NAD) (EC 1.1.1.94), encoded by SEEE0956_RS35995. MetaNetX MNXR2438.
- Glycerol 3-phosphate + NADP+ → Dihydroxyacetone phosphate + H+ + NADPH in the cytosol. glycerol-3-phosphate dehydrogenase (NADP) (EC 1.1.1.94), encoded by SEEE0956_RS35995. Rhea 11099; KEGG R00844; MetaNetX MNXR99877.
- Glycerol 3-phosphate + Ubiquinone-8 → Dihydroxyacetone phosphate + Ubiquinol-8 in the cytosol. glycerol-3-phosphate dehydrogenase (ubiquinone-8) (EC 1.1.99.5), encoded by SEEE0956_RS36730 or (SEEE0956_RS25580 and SEEE0956_RS25575). MetaNetX MNXR69074.
- Glycerol 3-phosphate + Menaquinone 8 → Dihydroxyacetone phosphate + Menaquinol 8 in the cytosol. glycerol-3-phosphate dehydrogenase (menaquinone-8) (EC 1.1.99.5), encoded by SEEE0956_RS36730 or (SEEE0956_RS25580 and SEEE0956_RS25575). MetaNetX MNXR26706.
- 2-Demethylmenaquinone 8 + Glycerol 3-phosphate → 2-Demethylmenaquinol 8 + Dihydroxyacetone phosphate in the cytosol. glycerol-3-phosphate dehydrogenase (demethylmenaquinone-8) (EC 1.1.99.5), encoded by SEEE0956_RS36730 or (SEEE0956_RS25580 and SEEE0956_RS25575). MetaNetX MNXR69075.
- FAD + Glycerol 3-phosphate → Dihydroxyacetone phosphate + FADH2 in the cytosol. glycerol 3 phosphate dehydrogenase FAD irreversible, encoded by SEEE0956_RS25580 or SEEE0956_RS36730 or SEEE0956_RS25575.
- CDP-1,2-ditetradecanoylglycerol + L-serine → CMP + H+ + phosphatidylserine (ditetradecanoyl, n-C14:0) in the cytosol. Phosphatidylserine syntase (n-C14:0) (EC 2.7.8.8), encoded by SEEE0956_RS38745. MetaNetX MNXR69813.
- H+ + phosphatidylserine (ditetradecanoyl, n-C14:0) → CO2 + phosphatidylethanolamine (ditetradecanoyl, n-C14:0) in the cytosol. Phosphatidylserine decarboxylase (n-C14:0) (EC 4.1.1.65), encoded by SEEE0956_RS41610. MetaNetX MNXR69802.
- ATP + CoA + Pimelate → AMP + Pimeloyl-CoA + Diphosphate in the cytosol. 6-carboxyhexanoate-CoA ligase (EC 6.2.1.14), no gene assigned. MetaNetX MNXR1141.
- 1,2-Diacyl-sn-glycerol (didodecanoyl, n-C12:0) + ATP → ADP + H+ + 1,2-didodecanoyl-sn-glycerol 3-phosphate in the cytosol. diacylglycerol kinase (n-C12:0) (EC 2.7.1.107), encoded by SEEE0956_RS28610. MetaNetX MNXR94179.
- 1,2-Diacyl-sn-glycerol (ditetradecanoyl, n-C14:0) + ATP → ADP + H+ + 1,2-ditetradecanoyl-sn-glycerol 3-phosphate in the cytosol. diacylglycerol kinase (n-C14:0) (EC 2.7.1.107), encoded by SEEE0956_RS28610. MetaNetX MNXR94180.
- 1,2-Diacyl-sn-glycerol (ditetradec-7-enoyl, n-C14:1) + ATP → ADP + H+ + 1,2-ditetradec-7-enoyl-sn-glycerol 3-phosphate in the cytosol. diacylglycerol kinase (n-C14:1) (EC 2.7.1.107), encoded by SEEE0956_RS28610. MetaNetX MNXR94181.
- 1,2-Diacyl-sn-glycerol (dihexadecanoyl, n-C16:0) + ATP → ADP + H+ + 1,2-dihexadecanoyl-sn-glycerol 3-phosphate in the cytosol. diacylglycerol kinase (n-C16:0) (EC 2.7.1.107), encoded by SEEE0956_RS28610. MetaNetX MNXR82117.
- 1,2-Diacyl-sn-glycerol (dihexadec-9-enoyl, n-C16:1) + ATP → ADP + H+ + 1,2-dihexadec-9-enoyl-sn-glycerol 3-phosphate in the cytosol. diacylglycerol kinase (n-C16:1) (EC 2.7.1.107), encoded by SEEE0956_RS28610. MetaNetX MNXR94182.
- 1,2-Diacyl-sn-glycerol (dioctadecanoyl, n-C18:0) + ATP → ADP + H+ + 1,2-dioctadecanoyl-sn-glycerol 3-phosphate in the cytosol. diacylglycerol kinase (n-C18:0) (EC 2.7.1.107), encoded by SEEE0956_RS28610. MetaNetX MNXR94183.
- 1,2-Diacyl-sn-glycerol (dioctadec-11-enoyl, n-C18:1) + ATP → ADP + H+ + 1,2-dioctadec-11-enoyl-sn-glycerol 3-phosphate in the cytosol. diacylglycerol kinase (n-C18:1) (EC 2.7.1.107), encoded by SEEE0956_RS28610. MetaNetX MNXR94184.
- sn-Glycero-3-phosphocholine + H2O → Choline + Glycerol 3-phosphate + H+ in the cytosol. Glycerophosphodiester Phosphodiesterase (Glycerophosphocholine) (EC 3.1.4.2, 3.1.4.46), encoded by SEEE0956_RS36860 or SEEE0956_RS25565. Rhea 16064; KEGG R01030; MetaNetX MNXR100410.
- 1,2-Dianteisoheptadecanoyl-sn-glycerol + ATP → ADP + H+ + 1,2-dianteisoheptadecanoyl-sn-glycerol 3-phosphate (14-methyl-hexadecanoyl, anteiso-C17) in the cytosol. anteisoheptadecanoyl-Diacylglycerol kinase (EC 2.7.1.107), encoded by SEEE0956_RS28610. MetaNetX MNXR28711.
- 1,2-Dianteisopentadecanoyl-sn-glycerol + ATP → ADP + H+ + 1,2-dianteisopentadecanoyl-sn-glycerol 3-phosphate (12-methyl-tetradecanoyl, anteiso-C15) in the cytosol. anteisopentadecanoyl-Diacylglycerol kinase (EC 2.7.1.107), encoded by SEEE0956_RS28610. MetaNetX MNXR28714.
- 1,2-Diisoheptadecanoyl-sn-glycerol + ATP → ADP + H+ + 1,2-diisoheptadecanoyl-sn-glycerol 3-phosphate (15-methyl-hexadecanoyl, iso-C17) in the cytosol. isoheptadecanoyl-Diacylglycerol kinase (EC 2.7.1.107), encoded by SEEE0956_RS28610. MetaNetX MNXR28710.
- 1,2-Diisohexadecanoyl-sn-glycerol + ATP → ADP + H+ + 1,2-diisohexadecanoyl-sn-glycerol 3-phosphate (14-methyl-pentadecanoyl, iso-C16) in the cytosol. isohexadecanoyl-Diacylglycerol kinase (EC 2.7.1.107), encoded by SEEE0956_RS28610. MetaNetX MNXR28715.
- 1,2-Diisopentadecanoyl-sn-glycerol + ATP → ADP + H+ + 1,2-diisopentadecanoyl-sn-glycerol 3-phosphate (13-methyl-tetradecanoyl, iso-C15) in the cytosol. isopentadecanoyl-Diacylglycerol kinase (EC 2.7.1.107), encoded by SEEE0956_RS28610. MetaNetX MNXR28713.
- 1,2-Diisotetradecanoyl-sn-glycerol + ATP → ADP + H+ + 1,2-diisotetradecanoyl-sn-glycerol 3-phosphate (12-methyl-tridecanoyl, iso-C14) in the cytosol. isotetradecanoyl-Diacylglycerol kinase (EC 2.7.1.107), encoded by SEEE0956_RS28610. MetaNetX MNXR28712.
- 1-Acyl-sn-glycero-3-phosphoethanolamine (n-C12:0) + H2O → laurate + sn-Glycero-3-phosphoethanolamine + H+ in the cytosol. Lysophospholipase L1 (2-acylglycerophosphoethanolamine, n-C12:0) (EC 3.1.1.5), encoded by SEEE0956_RS25050. MetaNetX MNXR94194.
- sn-Glycero-3-phosphoethanolamine + H2O → Ethanolamine + Glycerol 3-phosphate + H+ in the cytosol. Glycerophosphodiester phosphodiesterase (Glycerophosphoethanolamine) (EC 3.1.4.46), encoded by SEEE0956_RS36860 or SEEE0956_RS25565. MetaNetX MNXR2803.
- 1-Acyl-sn-glycero-3-phosphoethanolamine (n-C14:0) + H2O → sn-Glycero-3-phosphoethanolamine + H+ + tetradecanoate (n-C14:0) in the cytosol. Lysophospholipase L1 (2-acylglycerophosphoethanolamine, n-C14:0) (EC 3.1.1.5), encoded by SEEE0956_RS25050. MetaNetX MNXR3277.
- 1-Acyl-sn-glycero-3-phosphoethanolamine (n-C14:1) + H2O → sn-Glycero-3-phosphoethanolamine + H+ + tetradecenoate (n-C14:1) in the cytosol. Lysophospholipase L1 (2-acylglycerophosphoethanolamine, n-C14:1) (EC 3.1.1.5), encoded by SEEE0956_RS25050. MetaNetX MNXR94195.
- 1-Acyl-sn-glycero-3-phosphoethanolamine (n-C16:0) + H2O → sn-Glycero-3-phosphoethanolamine + H+ + Hexadecanoate (n-C16:0) in the cytosol. Lysophospholipase L1 (2-acylglycerophosphoethanolamine, n-C16:0) (EC 3.1.1.5), encoded by SEEE0956_RS25050. MetaNetX MNXR3279.
- 1-Acyl-sn-glycero-3-phosphoethanolamine (n-C16:1) + H2O → sn-Glycero-3-phosphoethanolamine + H+ + Hexadecenoate (n-C16:1) in the cytosol. Lysophospholipase L1 (2-acylglycerophosphoethanolamine, n-C16:1) (EC 3.1.1.5), encoded by SEEE0956_RS25050. MetaNetX MNXR94196.
- 1-Acyl-sn-glycero-3-phosphoethanolamine (n-C18:0) + H2O → sn-Glycero-3-phosphoethanolamine + H+ + octadecanoate (n-C18:0) in the cytosol. Lysophospholipase L1 (2-acylglycerophosphoethanolamine, n-C18:0) (EC 3.1.1.5), encoded by SEEE0956_RS25050. MetaNetX MNXR80382.
- 1-Acyl-sn-glycero-3-phosphoethanolamine (n-C18:1) + H2O → sn-Glycero-3-phosphoethanolamine + H+ + octadecenoate (n-C18:1) in the cytosol. Lysophospholipase L1 (2-acylglycerophosphoethanolamine, n-C18:1) (EC 3.1.1.5), encoded by SEEE0956_RS25050. MetaNetX MNXR80383.
- 1-Acyl-sn-glycero-3-phosphoglycerol (n-C12:0) + H2O → laurate + Glycerophosphoglycerol + H+ in the cytosol. Lysophospholipase L1 (2-acylglycerophosphoglycerol, n-C12:0) (EC 3.1.1.5), encoded by SEEE0956_RS25050. MetaNetX MNXR94197.
- Glycerophosphoglycerol + H2O → Glycerol 3-phosphate + Glycerol + H+ in the cytosol. Glycerophosphodiester phosphodiesterase (Glycerophosphoglycerol) (EC 3.1.4.46), encoded by SEEE0956_RS36860 or SEEE0956_RS25565. MetaNetX MNXR69183.
- 1-Acyl-sn-glycero-3-phosphoglycerol (n-C14:0) + H2O → Glycerophosphoglycerol + H+ + tetradecanoate (n-C14:0) in the cytosol. Lysophospholipase L1 (2-acylglycerophosphoglycerol, n-C14:0) (EC 3.1.1.5), encoded by SEEE0956_RS25050. MetaNetX MNXR94198.
- 1-Acyl-sn-glycero-3-phosphoglycerol (n-C14:1) + H2O → Glycerophosphoglycerol + H+ + tetradecenoate (n-C14:1) in the cytosol. Lysophospholipase L1 (2-acylglycerophosphoglycerol, n-C14:1) (EC 3.1.1.5), encoded by SEEE0956_RS25050. MetaNetX MNXR94199.
- 1-Acyl-sn-glycero-3-phosphoglycerol (n-C16:0) + H2O → Glycerophosphoglycerol + H+ + Hexadecanoate (n-C16:0) in the cytosol. Lysophospholipase L1 (2-acylglycerophosphoglycerol, n-C16:0) (EC 3.1.1.5), encoded by SEEE0956_RS25050. MetaNetX MNXR94200.
- 1-Acyl-sn-glycero-3-phosphoglycerol (n-C16:1) + H2O → Glycerophosphoglycerol + H+ + Hexadecenoate (n-C16:1) in the cytosol. Lysophospholipase L1 (2-acylglycerophosphoglycerol, n-C16:1) (EC 3.1.1.5), encoded by SEEE0956_RS25050. MetaNetX MNXR94201.
- 1-Acyl-sn-glycero-3-phosphoglycerol (n-C18:0) + H2O → Glycerophosphoglycerol + H+ + octadecanoate (n-C18:0) in the cytosol. Lysophospholipase L1 (2-acylglycerophosphoglycerol, n-C18:0) (EC 3.1.1.5), encoded by SEEE0956_RS25050. MetaNetX MNXR94202.
- 1-Acyl-sn-glycero-3-phosphoglycerol (n-C18:1) + H2O → Glycerophosphoglycerol + H+ + octadecenoate (n-C18:1) in the cytosol. Lysophospholipase L1 (2-acylglycerophosphoglycerol, n-C18:1) (EC 3.1.1.5), encoded by SEEE0956_RS25050. MetaNetX MNXR69346.
- 2-dodecanoyl-sn-glycerol 3-phosphate + H2O → laurate + Glycerol 3-phosphate + 2 H+ in the cytosol. Lysophospholipase L2 (2-acylglycerophosphotidate, n-C12:0) (EC 3.1.1.5), encoded by SEEE0956_RS25050. MetaNetX MNXR69347.
- 2-tetradecanoyl-sn-glycerol 3-phosphate + H2O → Glycerol 3-phosphate + 2 H+ + tetradecanoate (n-C14:0) in the cytosol. Lysophospholipase L2 (2-acylglycerophosphotidate, n-C14:0) (EC 3.1.1.5), encoded by SEEE0956_RS25050. MetaNetX MNXR69348.
- 2-tetradec-7-enoyl-sn-glycerol 3-phosphate + H2O → Glycerol 3-phosphate + 2 H+ + tetradecenoate (n-C14:1) in the cytosol. Lysophospholipase L2 (2-acylglycerophosphotidate, n-C14:1) (EC 3.1.1.5), encoded by SEEE0956_RS25050. MetaNetX MNXR69349.
- 2-hexadecanoyl-sn-glycerol 3-phosphate + H2O → Glycerol 3-phosphate + 2 H+ + Hexadecanoate (n-C16:0) in the cytosol. Lysophospholipase L2 (2-acylglycerophosphotidate, n-C16:0) (EC 3.1.1.5), encoded by SEEE0956_RS25050. MetaNetX MNXR83224.
- 2-hexadec-9-enoyl-sn-glycerol 3-phosphate + H2O → Glycerol 3-phosphate + 2 H+ + Hexadecenoate (n-C16:1) in the cytosol. Lysophospholipase L2 (2-acylglycerophosphotidate, n-C16:1) (EC 3.1.1.5), encoded by SEEE0956_RS25050. MetaNetX MNXR80385.
- 2-octadecanoyl-sn-glycerol 3-phosphate + H2O → Glycerol 3-phosphate + 2 H+ + octadecanoate (n-C18:0) in the cytosol. Lysophospholipase L2 (2-acylglycerophosphotidate, n-C18:0) (EC 3.1.1.5), encoded by SEEE0956_RS25050. MetaNetX MNXR83225.
- 2-octadec-11-enoyl-sn-glycerol 3-phosphate + H2O → Glycerol 3-phosphate + 2 H+ + octadecenoate (n-C18:1) in the cytosol. Lysophospholipase L2 (2-acylglycerophosphotidate, n-C18:1) (EC 3.1.1.5), encoded by SEEE0956_RS25050. MetaNetX MNXR69352.
- 2-Acyl-sn-glycero-3-phosphoethanolamine (n-C12:0) + H2O → laurate + sn-Glycero-3-phosphoethanolamine + H+ in the cytosol. Lysophospholipase L2 (2-acylglycerophosphoethanolamine, n-C12:0) (EC 3.1.1.5), encoded by SEEE0956_RS25050. MetaNetX MNXR94217.
- 2-Acyl-sn-glycero-3-phosphoethanolamine (n-C14:0) + H2O → sn-Glycero-3-phosphoethanolamine + H+ + tetradecanoate (n-C14:0) in the cytosol. Lysophospholipase L2 (2-acylglycerophosphoethanolamine, n-C14:0) (EC 3.1.1.5), encoded by SEEE0956_RS25050. MetaNetX MNXR3312.
- 2-Acyl-sn-glycero-3-phosphoethanolamine (n-C14:1) + H2O → sn-Glycero-3-phosphoethanolamine + H+ + tetradecenoate (n-C14:1) in the cytosol. Lysophospholipase L2 (2-acylglycerophosphoethanolamine, n-C14:1) (EC 3.1.1.5), encoded by SEEE0956_RS25050. MetaNetX MNXR94218.
- 2-Acyl-sn-glycero-3-phosphoethanolamine (n-C16:0) + H2O → sn-Glycero-3-phosphoethanolamine + H+ + Hexadecanoate (n-C16:0) in the cytosol. Lysophospholipase L2 (2-acylglycerophosphoethanolamine, n-C16:0) (EC 3.1.1.5), encoded by SEEE0956_RS25050. MetaNetX MNXR69370.
- 2-Acyl-sn-glycero-3-phosphoethanolamine (n-C16:1) + H2O → sn-Glycero-3-phosphoethanolamine + H+ + Hexadecenoate (n-C16:1) in the cytosol. Lysophospholipase L2 (2-acylglycerophosphoethanolamine, n-C16:1) (EC 3.1.1.5), encoded by SEEE0956_RS25050. MetaNetX MNXR94219.
- 2-Acyl-sn-glycero-3-phosphoethanolamine (n-C18:0) + H2O → sn-Glycero-3-phosphoethanolamine + H+ + octadecanoate (n-C18:0) in the cytosol. Lysophospholipase L2 (2-acylglycerophosphoethanolamine, n-C18:0) (EC 3.1.1.5), encoded by SEEE0956_RS25050. MetaNetX MNXR69371.
- 2-Acyl-sn-glycero-3-phosphoethanolamine (n-C18:1) + H2O → sn-Glycero-3-phosphoethanolamine + H+ + octadecenoate (n-C18:1) in the cytosol. Lysophospholipase L2 (2-acylglycerophosphoethanolamine, n-C18:1) (EC 3.1.1.5), encoded by SEEE0956_RS25050. MetaNetX MNXR94220.
- 2-Acyl-sn-glycero-3-phosphoglycerol (n-C12:0) + H2O → laurate + Glycerophosphoglycerol + H+ in the cytosol. Lysophospholipase L2 (2-acylglycerophosphoglycerol, n-C12:0) (EC 3.1.1.5), encoded by SEEE0956_RS25050. MetaNetX MNXR94221.
- 2-Acyl-sn-glycero-3-phosphoglycerol (n-C14:0) + H2O → Glycerophosphoglycerol + H+ + tetradecanoate (n-C14:0) in the cytosol. Lysophospholipase L2 (2-acylglycerophosphoglycerol, n-C14:0) (EC 3.1.1.5), encoded by SEEE0956_RS25050. MetaNetX MNXR94222.
- 2-Acyl-sn-glycero-3-phosphoglycerol (n-C14:1) + H2O → Glycerophosphoglycerol + H+ + tetradecenoate (n-C14:1) in the cytosol. Lysophospholipase L2 (2-acylglycerophosphoglycerol, n-C14:1) (EC 3.1.1.5), encoded by SEEE0956_RS25050. MetaNetX MNXR94223.
- 2-Acyl-sn-glycero-3-phosphoglycerol (n-C16:0) + H2O → Glycerophosphoglycerol + H+ + Hexadecanoate (n-C16:0) in the cytosol. Lysophospholipase L2 (2-acylglycerophosphoglycerol, n-C16:0) (EC 3.1.1.5), encoded by SEEE0956_RS25050. MetaNetX MNXR94224.
- 2-Acyl-sn-glycero-3-phosphoglycerol (n-C16:1) + H2O → Glycerophosphoglycerol + H+ + Hexadecenoate (n-C16:1) in the cytosol. Lysophospholipase L2 (2-acylglycerophosphoglycerol, n-C16:1) (EC 3.1.1.5), encoded by SEEE0956_RS25050. MetaNetX MNXR94225.
- 2-Acyl-sn-glycero-3-phosphoglycerol (n-C18:0) + H2O → Glycerophosphoglycerol + H+ + octadecanoate (n-C18:0) in the cytosol. Lysophospholipase L2 (2-acylglycerophosphoglycerol, n-C18:0) (EC 3.1.1.5), encoded by SEEE0956_RS25050. MetaNetX MNXR94226.
- 2-Acyl-sn-glycero-3-phosphoglycerol (n-C18:1) + H2O → Glycerophosphoglycerol + H+ + octadecenoate (n-C18:1) in the cytosol. Lysophospholipase L2 (2-acylglycerophosphoglycerol, n-C18:1) (EC 3.1.1.5), encoded by SEEE0956_RS25050. MetaNetX MNXR94227.